Purine metabolism (De novo) in an organism or community that the file does not name
Subsystem of SRR9206169.asm1 (Gibbons-Lab/2021_microbiome_course_data), a genome-scale metabolic model of an organism or community that the file does not name. It holds 3 reactions and 4 genes.
The model file names no subsystems; reactions are grouped by the subsystem or pathway that their identifiers have in BiGG, VMH, KEGG or MetaCyc, so a group may be only a fragment of its pathway.

reaction | equation | compartment | EC | gene rule | PMID
Phosphoribosylamine---glycine ligase | ATP + Glycine + 5-Phospho-beta-D-ribosylamine <=> ADP + N1-(5-Phospho-D-ribosyl)glycinamide + H+ + Phosphate | cytosol | 6.3.4.13 | k141_9_21 | -
Phosphoribosylformylglycinamidine cyclo-ligase | ATP + 2-(Formamido)-N1-(5-phospho-D-ribosyl)acetamidine => ADP + 5-amino-1-(5-phospho-D-ribosyl)imidazole + Phosphate + H+ | cytosol | 6.3.3.1 | k141_9_18 | -
Phosphoribosylaminoimidazole carboxylase  ATP dependent | 5-amino-1-(5-phospho-D-ribosyl)imidazole + ATP + CO2 + H2O => 5-amino-1-(5-phospho-D-ribosyl)imidazole-4-carboxylate + ADP + 2 H+ + Phosphate | cytosol | - | k141_9_13 and k141_9_14 | -

Genes: k141_9_13, k141_9_14, k141_9_21, k141_9_18